Thiamine metabolism in Salmonella enterica subsp. enterica serovar Typhimurium str. U288
Subsystem of Path2Models BMID000000142610, a genome-scale metabolic model of Salmonella enterica subsp. enterica serovar Typhimurium str. U288. It holds 14 reactions and 16 genes.
The model assigns no subsystems; reactions are grouped by the KEGG pathway of their KEGG reaction, so a group may be only a fragment of its pathway. Arrows are two-way because the pipeline did not curate directions.

1. L-cysteine:[ThiI] sulfurtransferase, EC 2.8.1.7
   L-cysteine zwitterion + [Enzyme]-cysteine <=> L-alanine zwitterion + [Enzyme]-S-sulfanylcysteine  (intracellular)
   Genes: STU288_03185 or STU288_09075

2. R07461
   [Enzyme]-S-sulfanylcysteine + C15813 <=> C15814  (intracellular)
   Genes: STU288_12255

3. ATP:4-methyl-5-(2-hydroxyethyl)-thiazole 2-phosphotransferase, EC 2.7.1.50
   H(+) + ADP + 4-methyl-5-(2-phosphonatooxyethyl)thiazole(2-) <=> ATP + 5-(2-hydroxyethyl)-4-methylthiazole  (intracellular)
   Genes: STU288_07115 or MetaCyc_GH9O_874_MONOMER

4. ATP:4-amino-2-methyl-5-phosphomethylpyrimidine phosphotransferase, EC 2.7.4.7
   2-Methyl-4-amino-5-hydroxymethylpyrimidine diphosphate + ADP <=> ATP + 4-amino-2-methyl-5-phosphonatomethylpyrimidine(2-)  (intracellular)
   Genes: STU288_07110 or MetaCyc_GH9O_875_MONOMER

5. ATP:4-amino-5-hydroxymethyl-2-methylpyrimidine 5-phosphotransferase, EC 2.7.1.49
   H(+) + ADP + 4-amino-2-methyl-5-phosphonatomethylpyrimidine(2-) <=> ATP + 4-amino-5-hydroxymethyl-2-methylpyrimidine  (intracellular)
   Genes: STU288_07110 or MetaCyc_GH9O_875_MONOMER

6. R03472
   4-amino-5-hydroxymethyl-2-methylpyrimidine <=> 5-amino-1-(5-phosphonato-D-ribosyl)imidazol-3-ium  (intracellular)
   Genes: STU288_20925

7. 2-methyl-4-amino-5-hydroxymethylpyrimidine-diphosphate:4-methyl-5-(2-phosphoethyl)-thiazole 2-methyl-4-aminopyridine-5-methenyltransferase, EC 2.5.1.3
   H(+) + 2-Methyl-4-amino-5-hydroxymethylpyrimidine diphosphate + 4-methyl-5-(2-phosphonatooxyethyl)thiazole(2-) <=> diphosphate(3-) + thiamine(1+) monophosphate(2-)  (intracellular)
   Genes: STU288_20920 or MetaCyc_GH9O_5142_MONOMER

8. ATP:[ThiS] adenylyltransferase, EC 2.7.7.73
   diphosphate(3-) + C15813 <=> C15810 + ATP  (intracellular)
   Genes: STU288_20915

9. ATP:thiamin-phosphate phosphotransferase, EC 2.7.4.16
   ATP + thiamine(1+) monophosphate(2-) <=> ADP + Thiamine diphosphate  (intracellular)
   Genes: STU288_12285 or MetaCyc_GH9O_3157_MONOMER

10. Thiamin diphosphate phosphohydrolase, EC 3.6.1.15
   H2O + Thiamine diphosphate <=> H(+) + thiamine(1+) monophosphate(2-) + phosphate  (intracellular)
   Genes: STU288_12285

11. ATP:thiamine phosphotransferase, EC 2.7.1.89
   H(+) + thiamine(1+) monophosphate(2-) + ADP <=> ATP + Thiamine  (intracellular)
   Genes: STU288_02370

12. thiamin monophosphate phosphohydrolase, EC 3.1.3.-
   H2O + thiamine(1+) monophosphate(2-) <=> phosphate + Thiamine  (intracellular)
   Genes: STU288_02370

13. 1-Deoxy-D-xylulose-5-phosphate pyruvate-lyase (carboxylating), EC 2.2.1.7
   H(+) + pyruvate + D-glyceraldehyde 3-phosphate <=> CO(2) + 1-deoxy-D-xylulose 5-phosphate(2-)  (intracellular)
   Genes: STU288_12270 or MetaCyc_GH9O_3154_MONOMER

14. 2-(2-carboxy-4-methylthiazol-5-yl)ethyl phosphate isomerase, EC 5.3.99.10
   2-(2-carboxy-4-methylthiazol-5-yl)ethyl phosphate <=> (R,Z)- 2-(2-carboxy-4-methylthiazol-5(2H)-ylidene)ethyl phosphate  (intracellular)